Cardiolipin Biosynthesis CL(12:0/i-12:0/i-13:0/14:0) (SMP0267336, PW269130)

Organism: Mus musculus
Category: Metabolite Pathway / Metabolic
Propagated by homology from PW194640

Description
Cardiolipin (CL) is an important component of the inner mitochondrial membrane where it constitutes about 20% of the total lipid composition. It is essential for the optimal function of numerous enzymes that are involved in mitochondrial energy metabolism (Wikipedia). Cardiolipin biosynthesis occurs mainly in the mitochondria, but there also exists an alternative synthesis route for CDP-diacylglycerol that takes place in the endoplasmic reticulum. This second route may supplement this pathway. All membrane-localized enzymes are coloured dark green in the image. First, dihydroxyacetone phosphate (or glycerone phosphate) from glycolysis is used by the cytosolic enzyme glycerol-3-phosphate dehydrogenase [NAD(+)] to synthesize sn-glycerol 3-phosphate. Second, the mitochondrial outer membrane enzyme glycerol-3-phosphate acyltransferase esterifies an acyl-group to the sn-1 position of sn-glycerol 3-phosphate to form 1-acyl-sn-glycerol 3-phosphate (lysophosphatidic acid or LPA). Third, the enzyme 1-acyl-sn-glycerol-3-phosphate acyltransferase converts LPA into phosphatidic acid (PA or 1,2-diacyl-sn-glycerol 3-phosphate) by esterifying an acyl-group to the sn-2 position of the glycerol backbone. PA is then transferred to the inner mitochondrial membrane to continue cardiolipin synthesis. Fourth, magnesium-dependent phosphatidate cytidylyltransferase catalyzes the conversion of PA into CDP-diacylglycerol. Fifth, CDP-diacylglycerol--glycerol-3-phosphate 3-phosphatidyltransferase synthesizes phosphatidylglycerophosphate (PGP). Sixth, phosphatidylglycerophosphatase and protein-tyrosine phosphatase dephosphorylates PGP to form phosphatidylglycerol (PG). Last, cardiolipin synthase catalyzes the synthesis of cardiolipin by transferring a phosphatidyl group from a second CDP-diacylglycerol to PG. It requires a divalent metal cation cofactor.

Reactions among these elements
1. Dihydroxyacetone phosphate + NADH => Glycerol 3-phosphate + NAD; enzyme: Glycerol-3-phosphate dehydrogenase [NAD(+)], cytoplasmic (Gpd1)
2. Lauroyl-CoA + Glycerol 3-phosphate => Coenzyme A + LysoPA(12:0/0:0); enzyme: Glycerol-3-phosphate acyltransferase (Gpam), glycerol-3-phosphate acyltransferase

Proteins
Glycerol-3-phosphate dehydrogenase [NAD(+)], cytoplasmic (Gpd1, P13707); Glycerol-3-phosphate dehydrogenase [NAD(+)], cytoplasmic (Gpd1, Q5DTS5); 1-Acyl-sn-glycerol-3-phosphate acyltransferase epsilon (Agpat5, Q9D1E8); 1-acyl-sn-glycerol-3-phosphate acyltransferase epsilon (Agpat5, Q8CGN6); Phosphatidate cytidylyltransferase 2 (Cds2, Q99L43); Phosphatidate cytidylyltransferase 2 (Cds2, Q6NSU1); CDP-diacylglycerol--glycerol-3-phosphate 3-phosphatidyltransferase, mitochondrial (Pgs1, Q8BHF7); CDP-diacylglycerol--glycerol-3-phosphate 3-phosphatidyltransferase, mitochondrial (Pgs1, Q8R4R7); Phosphatidylglycerophosphatase and protein-tyrosine phosphatase 1 (Ptpmt1, Q66GT5); Phosphatidylglycerophosphatase and protein-tyrosine phosphatase 1 (Ptpmt1, Q9D622); Glycerol-3-phosphate acyltransferase; Cardiolipin synthase

Genes in the diagram
Gpam, Crls1

Metabolites
Coenzyme A; Cytidine monophosphate; Cytidine triphosphate; Dihydroxyacetone phosphate; Glycerol 3-phosphate; Hydrogen Ion; Isododecanoyl-CoA; Lauroyl-CoA; LysoPA(12:0/0:0); NAD; NADH; PG(16:0/16:0); Phosphate; Pyrophosphate; Water

References
PMID 3027100, PMID 3755721, PMID 3015943, PMID 1721057, PMID 16682971, PMID 16141072